Cardiolipin Biosynthesis CL(22:5(7Z,10Z,13Z,16Z,19Z)/18:1(9Z)/22:6(4Z,7Z,10Z,13Z,16Z,19Z)/14:0) (SMP0241585)

Organism: Homo sapiens
Category: Metabolite Pathway / Metabolic

Description
Cardiolipin (CL) is an important component of the inner mitochondrial membrane where it constitutes about 20% of the total lipid composition. It is essential for the optimal function of numerous enzymes that are involved in mitochondrial energy metabolism (Wikipedia). Cardiolipin biosynthesis occurs mainly in the mitochondria, but there also exists an alternative synthesis route for CDP-diacylglycerol that takes place in the endoplasmic reticulum. This second route may supplement this pathway. All membrane-localized enzymes are coloured dark green in the image. First, dihydroxyacetone phosphate (or glycerone phosphate) from glycolysis is used by the cytosolic enzyme glycerol-3-phosphate dehydrogenase [NAD(+)] to synthesize sn-glycerol 3-phosphate. Second, the mitochondrial outer membrane enzyme glycerol-3-phosphate acyltransferase esterifies an acyl-group to the sn-1 position of sn-glycerol 3-phosphate to form 1-acyl-sn-glycerol 3-phosphate (lysophosphatidic acid or LPA). Third, the enzyme 1-acyl-sn-glycerol-3-phosphate acyltransferase converts LPA into phosphatidic acid (PA or 1,2-diacyl-sn-glycerol 3-phosphate) by esterifying an acyl-group to the sn-2 position of the glycerol backbone. PA is then transferred to the inner mitochondrial membrane to continue cardiolipin synthesis. Fourth, magnesium-dependent phosphatidate cytidylyltransferase catalyzes the conversion of PA into CDP-diacylglycerol. Fifth, CDP-diacylglycerol--glycerol-3-phosphate 3-phosphatidyltransferase synthesizes phosphatidylglycerophosphate (PGP). Sixth, phosphatidylglycerophosphatase and protein-tyrosine phosphatase dephosphorylates PGP to form phosphatidylglycerol (PG). Last, cardiolipin synthase catalyzes the synthesis of cardiolipin by transferring a phosphatidyl group from a second CDP-diacylglycerol to PG. It requires a divalent metal cation cofactor.

Reactions among these elements
1. Dihydroxyacetone phosphate + NADH => Glycerol 3-phosphate + NAD; enzyme: Glycerol-3-phosphate dehydrogenase [NAD(+)], cytoplasmic (GPD1)
2. Clupanodonoyl-CoA + Glycerol 3-phosphate => Coenzyme A + LysoPA(22:5(7Z,10Z,13Z,16Z,19Z)/0:0); enzyme: Glycerol-3-phosphate acyltransferase (GPAM)
3. LysoPA(22:5(7Z,10Z,13Z,16Z,19Z)/0:0) + Oleoyl-CoA => PA(22:5(7Z,10Z,13Z,16Z,19Z)/18:1(9Z)) + Coenzyme A; enzyme: 1-Acyl-sn-glycerol-3-phosphate acyltransferase epsilon (AGPAT5)
4. Cytidine triphosphate + PA(22:5(7Z,10Z,13Z,16Z,19Z)/18:1(9Z)) => Pyrophosphate + CDP-DG(22:5(7Z,10Z,13Z,16Z,19Z)/18:1(9Z)); enzyme: Phosphatidate cytidylyltransferase 2 (CDS2)
5. CDP-DG(22:5(7Z,10Z,13Z,16Z,19Z)/18:1(9Z)) + Glycerol 3-phosphate => PGP(22:5(7Z,10Z,13Z,16Z,19Z)/18:1(9Z)) + Cytidine monophosphate; enzyme: CDP-diacylglycerol--glycerol-3-phosphate 3-phosphatidyltransferase, mitochondrial (PGS1)

Proteins
Glycerol-3-phosphate dehydrogenase [NAD(+)], cytoplasmic (GPD1, P21695); 1-Acyl-sn-glycerol-3-phosphate acyltransferase epsilon (AGPAT5, Q9NUQ2); Phosphatidate cytidylyltransferase 2 (CDS2, O95674); CDP-diacylglycerol--glycerol-3-phosphate 3-phosphatidyltransferase, mitochondrial (PGS1, Q32NB8); Phosphatidylglycerophosphatase and protein-tyrosine phosphatase 1 (PTPMT1, Q8WUK0); Cardiolipin synthase (CRLS1, Q9UJA2); Glycerol-3-phosphate acyltransferase

Genes in the diagram
GPAM

Metabolites
CDP-DG(22:5(7Z,10Z,13Z,16Z,19Z)/18:1(9Z)); Clupanodonoyl-CoA; Coenzyme A; Cytidine monophosphate; Cytidine triphosphate; Dihydroxyacetone phosphate; Glycerol 3-phosphate; Hydrogen Ion; LysoPA(22:5(7Z,10Z,13Z,16Z,19Z)/0:0); NAD; NADH; Oleoyl-CoA; PA(22:5(7Z,10Z,13Z,16Z,19Z)/18:1(9Z)); PG(16:0/16:0); PGP(22:5(7Z,10Z,13Z,16Z,19Z)/18:1(9Z)); Phosphate; Pyrophosphate; Water

References
PMID 16678169, PMID 21173190, PMID 22409430, PMID 16460752, PMID 24549054, PMID 7772607, PMID 14702039, PMID 17974005